pyruvate fermentation to (S)-acetoin in an organism or community that the file does not name
Subsystem of A_muciniphila_BAA835 (cumbof/muODE), a genome-scale metabolic model of an organism or community that the file does not name. It holds 8 reactions and 2 genes.

- NAD + ACTN <=> H+ + NADH + DTYL in the cytosol. Acetoin:NAD+ oxidoreductase (EC 1.1.1.303), encoded by NC_010655_1_889.
- H+ + 2 Pyruvate => CO2 + ALCTT in the cytosol. pyruvate:pyruvate acetaldehydetransferase (decarboxylating) (EC 2.2.1.6), encoded by NC_010655_1_1653.
- ALCTT + TPP <=> Pyruvate + 2-Hydroxyethyl-ThPP in the cytosol. 2-Acetolactate pyruvate-lyase (carboxylating) (EC 2.2.1.6), encoded by NC_010655_1_1653.
- H+ + Pyruvate + TPP => CO2 + 2-Hydroxyethyl-ThPP in the cytosol. pyruvate:thiamin diphosphate acetaldehydetransferase (decarboxylating) (EC 2.2.1.6), encoded by NC_010655_1_1653 and NC_010655_1_889.
- 2-Hydroxyethyl-ThPP + 2-Oxobutyrate <=> TPP + 2-Aceto-2-hydroxybutanoate in the cytosol. (S)-2-Aceto-2-hydroxybutanoate pyruvate-lyase (carboxylating) (EC 2.2.1.6), encoded by NC_010655_1_1653.
- TPP + (2S)-2-hydroxy-2-methyl-3-oxobutanoate <=> Pyruvate + 2-Hydroxyethyl-ThPP in the cytosol. (S)-2-Acetolactate pyruvate-lyase (carboxylating) (EC 2.2.1.6), encoded by NC_010655_1_1653.
- H+ + Pyruvate + 2-Oxobutyrate => CO2 + 2-Aceto-2-hydroxybutanoate in the cytosol. pyruvate:2-oxobutanoate acetaldehydetransferase (decarboxylating) (EC 2.2.1.6), encoded by NC_010655_1_1653.
- H+ + 2 Pyruvate => CO2 + (2S)-2-hydroxy-2-methyl-3-oxobutanoate in the cytosol. pyruvate:pyruvate acetaldehydetransferase (decarboxylating) (EC 2.2.1.6), encoded by NC_010655_1_1653.

Genes: NC_010655_1_1653, NC_010655_1_889